De Novo Triacylglycerol Biosynthesis TG(10:0/a-13:0/a-25:0) (SMP0031938, PW032837)

Organism: Homo sapiens
Category: Metabolite Pathway / Metabolic

Description
A triglyceride (TG, triacylglycerol, TAG, or triacylglyceride) is an ester derived from glycerol and three fatty acids. Triglycerides are the main constituents of body fat in humans and other animals, as well as vegetable fat. They are also present in the blood to enable the bidirectional transference of adipose fat and blood glucose from the liver, and are a major component of human skin oils. (Wikipedia) De novo biosynthesis of triglycerides is also known as the phosphatidic acid pathway, and it is mainly associated with the liver and adipose tissue. All membrane-localized enzymes are coloured dark green in the image. First, dihydroxyacetone phosphate (or glycerone phosphate) from glycolysis is used by the cytosolic enzyme glycerol-3-phosphate dehydrogenase [NAD(+)] to synthesize sn-glycerol 3-phosphate. Second, the mitochondrial outer membrane enzyme glycerol-3-phosphate acyltransferase esterifies an acyl-group to the sn-1 position of sn-glycerol 3-phosphate to form 1-acyl-sn-glycerol 3-phosphate (lysophosphatidic acid or LPA). The next three steps are localized to the endoplasmic reticulum membrane. The enzyme 1-acyl-sn-glycerol-3-phosphate acyltransferase converts LPA into phosphatidic acid (1,2-diacyl-sn-glycerol 3-phosphate) by esterifying an acyl-group to the sn-2 position of the glycerol backbone. Next, magnesium-dependent phosphatidate phosphatase catalyzes the conversion of phosphatidic acid into diacylglycerol. Last, the enzyme diacylglycerol O-acyltransferase synthesizes triacylglycerol from diacylglycerol and a fatty acyl-CoA.

Steps
1. NADH + Dihydroxyacetone phosphate + Hydrogen Ion => NAD + Glycerol 3-phosphate; enzyme: Glycerol-3-phosphate dehydrogenase [NAD(+)], cytoplasmic (GPD1)
2. Decanoyl-CoA + Glycerol 3-phosphate => Coenzyme A + LPA(10:0/0:0); enzyme: Glycerol-3-phosphate acyltransferase 1, mitochondrial (GPAM)
3. Anteisotridecanoyl-CoA + LPA(10:0/0:0) => Coenzyme A + PA(10:0/a-13:0); enzyme: 1-acyl-sn-glycerol-3-phosphate acyltransferase alpha (AGPAT1)
4. PA(10:0/a-13:0) + Water => DG(10:0/a-13:0/0:0) + Phosphate; enzyme: Phosphatidate phosphatase LPIN1 (LPIN1)
5. DG(10:0/a-13:0/0:0) + Anteisopentacosanoyl-CoA => Coenzyme A + TG(10:0/a-13:0/a-25:0); enzyme: Diacylglycerol O-acyltransferase 1 (DGAT1)

Linked pathways
Glycolysis via Dihydroxyacetone phosphate

Proteins
Glycerol-3-phosphate acyltransferase 1, mitochondrial (GPAM, Q9HCL2); Glycerol-3-phosphate dehydrogenase [NAD(+)], cytoplasmic (GPD1, P21695); 1-acyl-sn-glycerol-3-phosphate acyltransferase alpha (AGPAT1, Q99943); Diacylglycerol O-acyltransferase 1 (DGAT1, O75907); Phosphatidate phosphatase LPIN1 (LPIN1, Q14693)

Metabolites
Anteisopentacosanoyl-CoA; Anteisotridecanoyl-CoA; Coenzyme A; DG(10:0/a-13:0/0:0); Decanoyl-CoA; Dihydroxyacetone phosphate; Glycerol 3-phosphate; Hydrogen Ion; LPA(10:0/0:0); NAD; NADH; PA(10:0/a-13:0); Phosphate; TG(10:0/a-13:0/a-25:0); Water

References
PMID 18238778, PMID 21873652, PMID 16214399, PMID 8944226, PMID 24549054, PMID 7772607, PMID 14702039, PMID 17974005